menaquinol-4 biosynthesis I in Nostoc punctiforme
Subsystem of Nostoc-punctiforme (paromita98/RECONSTRUCTION-OF-GENOME-SCALE-METABOLIC-MODEL), a genome-scale metabolic model of Nostoc punctiforme. It holds 3 reactions.

1. rxn04674, EC 2.1.1.163
   S-Adenosyl-L-methionine + Demethylphylloquinone -> H+ + S-Adenosyl-homocysteine + Vitamin K1  (cytosol)

2. S-adenosylmethione:2-demthylmenaquinole methyltransferase (menaquinone 8), EC 2.1.1.163
   S-Adenosyl-L-methionine + 2-Demethylmenaquinol 8 -> H+ + S-Adenosyl-homocysteine + Menaquinol 8  (cytosol)

3. RXN-9220, EC 2.1.1.163
   S-Adenosyl-L-methionine + 2-[(2E,6E,10E,14E,18E)-3,7,11,15,19,23-hexamethyltetracosa-2,6,10,14,18,22-hexaen-1-yl]naphthalene-1,4-diol -> H+ + S-Adenosyl-homocysteine + Menaquinol6  (cytosol)